One subsystem of Lactobacillus paucivorans strain DSM 22467 (Tjmoutinho/Lactobacillus), a genome-scale metabolic model of Levilactobacillus paucivorans: 13 reactions and 11 genes.
The model file names no subsystems; reactions are grouped by the subsystem or pathway that their identifiers have in BiGG, VMH, KEGG or MetaCyc, so a group may be only a fragment of its pathway.

1. CDP-3,6-dideoxy-D-glucose 2-epimerase, EC 5.1.3.10
   CDPparatose <=> CDPtyvelose  (cytosol)
   Genes: 616990_._3_._peg_._573

2. N-Acetyl-D-glucosamine 1-phosphate 1,6-phosphomutase, EC 5.4.2.3
   N-Acetyl-D-glucosamine 6-phosphate <=> N-Acetyl-D-glucosamine1-phosphate  (cytosol)
   Genes: 616990_._3_._peg_._1841

3. UTP:N-acetyl-alpha-D-glucosamine-1-phosphate uridylyltransferase, EC 2.7.7.23
   UTP + N-Acetyl-D-glucosamine1-phosphate <=> PPi + UDP-N-acetylglucosamine  (cytosol)
   Genes: 616990_._3_._peg_._327 and 616990_._3_._peg_._327

4. UDP-N-acetyl-D-glucosamine 2-epimerase, EC 3.2.1.183, 5.1.3.14
   H2O + UDP-N-acetylglucosamine => UDP + N-Acetyl-D-mannosamine  (cytosol)
   Genes: 616990_._3_._peg_._573

5. UDP-N-acetyl-D-glucosamine 4-epimerase, EC 5.1.3.2, 5.1.3.7
   UDP-N-acetylglucosamine <=> UDP-N-acetyl-D-galactosamine  (cytosol)
   Genes: 616990_._3_._peg_._2016

6. UDP-N-acetyl-D-glucosamine 2-epimerase, EC 5.1.3.14
   UDP-N-acetylglucosamine <=> UDP-N-acetyl-D-mannosamine  (cytosol)
   Genes: 616990_._3_._peg_._573

7. Phosphoenolpyruvate:UDP-N-acetyl-D-glucosamine 1-carboxyvinyl-transferase, EC 2.5.1.7
   UDP-N-acetylglucosamine + Phosphoenolpyruvate <=> Phosphate + UDP-N-acetylglucosamine enolpyruvate  (cytosol)
   Genes: 616990_._3_._peg_._26 or 616990_._3_._peg_._311

8. UDP-N-acetylmuramate:NADP+ oxidoreductase, EC 1.1.1.158, 1.3.1.98
   NADP + UDP-MurNAc <=> NADPH + H+ + UDP-N-acetylglucosamine enolpyruvate  (cytosol)
   Genes: 616990_._3_._peg_._90

9. N-Acetyl-D-glucosamine-6-phosphate amidohydrolase, EC 3.5.1.25
   H2O + N-Acetyl-D-glucosamine 6-phosphate <=> Acetate + D-Glucosamine phosphate  (cytosol)
   Genes: 616990_._3_._peg_._364

10. D-glucosamine-6-phosphate aminohydrolase (ketol isomerizing), EC 3.5.99.6
   H2O + D-Glucosamine phosphate => NH3 + D-fructose-6-phosphate  (cytosol)
   Genes: 616990_._3_._peg_._82

11. D-Glucosamine 1-phosphate 1,6-phosphomutase, EC 5.4.2.10
   D-Glucosamine1-phosphate <=> D-Glucosamine phosphate  (cytosol)
   Genes: 616990_._3_._peg_._85

12. Acetyl-CoA:D-glucosamine-1-phosphate N-acetyltransferase, EC 2.3.1.157
   Acetyl-CoA + D-Glucosamine1-phosphate => CoA + H+ + N-Acetyl-D-glucosamine1-phosphate  (cytosol)
   Genes: 616990_._3_._peg_._327 and 616990_._3_._peg_._327

13. ATP:D-galacturonate 1-phosphotransferase, EC 2.7.1.44
   ATP + D-Galacturonate <=> ADP + H+ + D-Galacturonate 1-phosphate  (cytosol)
   Genes: 616990_._3_._peg_._1512

Genes: 616990_._3_._peg_._573, 616990_._3_._peg_._2016, 616990_._3_._peg_._1841, 616990_._3_._peg_._364, 616990_._3_._peg_._82, 616990_._3_._peg_._90, 616990_._3_._peg_._26, 616990_._3_._peg_._311, 616990_._3_._peg_._327, 616990_._3_._peg_._1512, 616990_._3_._peg_._85

Subsystem: Amino sugar and nucleotide sugar metabolism